One subsystem of AGORA2 Bacteroides fragilis 3 1 12, a genome-scale metabolic model of Bacteroides fragilis 3 1 12, version 2.01: 17 reactions and 11 genes.

reaction | equation | compartment | EC | gene rule | PMID
8-amino-7-oxononanoate synthase | L-alanine + H+ + Pimeloyl-CoA <=> 8-Amino-7-oxononanoate + CO2 + CoA | cytosol | 2.3.1.47 | - | -
adenosylmethionine-8-amino-7-oxononanoate transaminase | 8-Amino-7-oxononanoate + S-Adenosyl-L-methionine <=> S-Adenosyl-4-methylthio-2-oxobutanoate + 7,8-Diaminononanoate | cytosol | 2.6.1.62 | 457424.5.272.peg | -
dethiobiotin synthase | ATP + CO2 + 7,8-Diaminononanoate => ADP + Dethiobiotin + 3 H+ + phosphate | cytosol | 6.3.3.3 | 457424.5.269.peg | -
Biotin synthase | S-Adenosyl-L-methionine + Dethiobiotin + Sulfur => Biotin + 5-Deoxyadenosine + H+ + L-methionine | cytosol | 2.8.1.6 | 457424.5.272.peg | -
8-amino-7-oxononanoate synthase (pimeloyl-ACP) | L-alanine + H+ + Pimeloyl-ACP <=> 8-Amino-7-oxononanoate + acyl carrier protein + CO2 | cytosol | 2.3.1.47 | 457424.5.peg.1376 or 457424.5.peg.271 | -
biotin-[acetyl-CoA-carboxylase] ligase, irreversible | Biotinyl-5-AMP + Diphosphate => ATP + Biotin + H+ | cytosol | 6.2.1.11, 6.3.4.9, 6.3.4.10, 6.3.4.11, 6.3.4.15 | 457424.5.peg.905 | -
biotin-carboxyl-carrier-protein:carbon-dioxide ligase (ADP-forming) | Holocarboxylase (biotin covalent bound to Lys residue of apoC) + ATP + Bicarbonate => ADP + Carboxybiotin-carboxyl-carrier protein + H+ + phosphate | cytosol | - | (457424.5.peg.280 and 457424.5.peg.281 and 457424.5.peg.905) or (457424.5.peg.4493 and 457424.5.peg.4494 and 457424.5.peg.905) | -
Malonyl-CoA methyltransferase BioC | S-Adenosyl-L-methionine + Malonyl-CoA => S-Adenosyl-L-homocysteine + Malonyl-CoA methyl ester | cytosol | 2.1.1.197 | 457424.5.270_2.peg | -
Malonyl-CoA condensation catalyzed by FabH | H+ + Malonyl-[acyl-carrier protein] + Malonyl-CoA methyl ester => 3-ketoglutaryl-ACP methyl ester + CO2 + CoA | cytosol | - | 457424.5.peg.270 | -
3-ketoacyl-ACP-reductase (FabG) | 3-ketoglutaryl-ACP methyl ester + H+ + NADPH => 3-hydroxyglutaryl-ACP methyl ester + NADP+ | cytosol | - | 457424.5.peg.270 | -
3-hydroxyacyl-ACP-dehydratase (FabZ) | 3-hydroxyglutaryl-ACP methyl ester => Enoylglutaryl-ACP methyl ester + H2O | cytosol | - | 457424.5.peg.270 | -
Enoyl-ACP-reductase (FabI) | Enoylglutaryl-ACP methyl ester + H+ + NADPH => Glutaryl-ACP methyl ester + NADP+ | cytosol | - | 457424.5.peg.270 | -
Glutaryl-ACP condensation catalyzed by FabB or FabF | Glutaryl-ACP methyl ester + H+ + Malonyl-[acyl-carrier protein] => 3-ketopimeloyl-ACP methyl ester + acyl carrier protein + CO2 | cytosol | - | 457424.5.peg.270 | -
3-ketoacyl-ACP-reductase (FabG) | 3-ketopimeloyl-ACP methyl ester + H+ + NADPH => 3-hydroxypimeloyl-ACP methyl ester + NADP+ | cytosol | - | 457424.5.peg.270 | -
3-hydroxyacyl-ACP-dehydratase (FabZ) | 3-hydroxypimeloyl-ACP methyl ester => Enoylpimeloyl-ACP methyl ester + H2O | cytosol | - | 457424.5.peg.270 | -
Enoyl-ACP-reductase (FabI) | Enoylpimeloyl-ACP methyl ester + H+ + NADPH => NADP+ + Pimeloyl-ACP methyl ester | cytosol | - | 457424.5.peg.270 | -
Cleavage of ester from pimeloyl-ACP methyl ester (BioH) | H2O + Pimeloyl-ACP methyl ester => H+ + methanol + Pimeloyl-ACP | cytosol | 3.1.1.85 | 457424.5.peg.270 | -

Subsystem: Biotin metabolism